bacterial bioluminescence in an organism or community that the file does not name
Subsystem of Bl_obeum_A2162 (cumbof/muODE), a genome-scale metabolic model of an organism or community that the file does not name. It holds 6 reactions and 2 genes.

1. Dodecanoyl-[acyl-carrier-protein] hydrolase (rxn06556_c0), EC 3.1.2.21
   H2O + Dodecanoyl-ACP => H+ + ACP + ddca  (cytosol)
   Genes: NZ_DS483515_1_88 or NZ_DS483518_1_206

2. fatty-acyl-ACP hydrolase (rxn08433_c0), EC 3.1.2.14
   H2O + Decanoyl-ACP => H+ + ACP + Decanoate  (cytosol)

3. fatty-acyl-ACP hydrolase (rxn08434_c0), EC 3.1.2.14
   H2O + Myristoyl-ACP => H+ + ACP + Myristic acid  (cytosol)

4. fatty-acyl-ACP hydrolase (rxn08438_c0), EC 3.1.2.14
   H2O + Octanoyl-ACP => H+ + ACP + octanoate  (cytosol)

5. fatty-acyl-ACP hydrolase (rxn09456_c0), EC 3.1.2.14
   H2O + Octadecanoyl-ACP => H+ + ACP + ocdca  (cytosol)

6. RXN-9548 (rxn34724_c0), EC 3.1.2.14
   H2O + Stearoyl-[acyl-carrier protein] => H+ + ACP + ocdca  (cytosol)